Pathway: Biosynthesis of cofactors - Brevibacillus composti (part 1 of 2)
KEGG pathway bcop01240
Organism: Brevibacillus composti (Prokaryotes > Bacteria > Bacilli > Brevibacillus)
The steps and any description are KEGG's general ones. This genome's genes are matched to them by orthology.
Class: Pathway map

## Heme biosynthesis, bacteria, glutamyl-tRNA => coproporphyrin III => heme (module M00926, complete in this genome)
Step 1: L-Glutamyl-tRNA(Glu) => (S)-4-Amino-5-oxopentanoate. L-Glutamyl-tRNA(Glu) + NADPH + H+ <=> (S)-4-Amino-5-oxopentanoate + tRNA(Glu) + NADP+ (R04109, EC 1.2.1.70). Catalysed by glutamyl-tRNA reductase: JD108_15650.
Step 2: (S)-4-Amino-5-oxopentanoate => 5-Aminolevulinate. 5-Aminolevulinate <=> (S)-4-Amino-5-oxopentanoate (R02272, EC 5.4.3.8). Catalysed by glutamate-1-semialdehyde 2,1-aminomutase: JD108_05190, hemL (JD108_15625), JD108_18245.
Step 3: 5-Aminolevulinate => Porphobilinogen. 2 5-Aminolevulinate <=> Porphobilinogen + 2 H2O (R00036, EC 4.2.1.24). Catalysed by porphobilinogen synthase: hemB (JD108_15630).
Step 4: Porphobilinogen => Hydroxymethylbilane. 4 Porphobilinogen + H2O <=> Hydroxymethylbilane + 4 Ammonia (R00084, EC 2.5.1.61). Catalysed by hydroxymethylbilane synthase: hemC (JD108_15640).
Step 5: Hydroxymethylbilane => Uroporphyrinogen III. Hydroxymethylbilane <=> Uroporphyrinogen III + H2O (R03165, EC 4.2.1.75). Catalysed by uroporphyrinogen III methyltransferase / synthase: JD108_15635.
Step 6: Uroporphyrinogen III => Coproporphyrinogen III. Uroporphyrinogen III <=> Coproporphyrinogen III + 4 CO2 (R03197, EC 4.1.1.37). Catalysed by uroporphyrinogen decarboxylase: hemE (JD108_15570).
Step 7: Coproporphyrinogen III => Coproporphyrin III. Coproporphyrinogen III + 3 Oxygen <=> Coproporphyrin III + 3 Hydrogen peroxide (R04178, EC 1.3.3.15). Catalysed by protoporphyrinogen/coproporphyrinogen III oxidase: hemY (JD108_15560).
Step 8: Coproporphyrin III => Fe-coproporphyrin III. Fe-coproporphyrin III + 2 H+ <=> Coproporphyrin III + Fe2+ (R11329, EC 4.99.1.9). Catalysed by protoporphyrin/coproporphyrin ferrochelatase: hemH (JD108_15565).
Step 9: Fe-coproporphyrin III => Heme. Fe-coproporphyrin III + 2 Hydrogen peroxide <=> Heme + 2 CO2 + 4 H2O (R11522, EC 1.3.98.5). Catalysed by hydrogen peroxide-dependent heme synthase: JD108_05545.

## Thiamine biosynthesis, prokaryotes, AIR (+ DXP/glycine) => TMP/TPP (module M00895, complete in this genome)
Step 1: Sulfur-carrier protein => Adenylyl-[sulfur-carrier protein]. Sulfur-carrier protein + ATP <=> Adenylyl-[sulfur-carrier protein] + Diphosphate (R07459, EC 2.7.7.73). Catalysed by sulfur carrier protein ThiS adenylyltransferase: JD108_15870, JD108_16400.
Step 2: Adenylyl-[sulfur-carrier protein] => Thiocarboxy-[sulfur-carrier protein]. [Enzyme]-S-sulfanylcysteine + Adenylyl-[sulfur-carrier protein] + Reduced acceptor <=> AMP + Thiocarboxy-[sulfur-carrier protein] + [Enzyme]-cysteine + Acceptor (R07461, EC 2.8.1.4). Catalysed by tRNA uracil 4-sulfurtransferase: thiI (JD108_06795).
Step 3: New starting compound: Glycine => Iminoglycine. Glycine + Oxygen <=> Iminoglycine + Hydrogen peroxide (R07463, EC 1.4.3.19). Catalysed by glycine oxidase: thiO (JD108_18765).
Step 4: 1-Deoxy-D-xylulose 5-phosphate + Iminoglycine + Thiocarboxy-[sulfur-carrier protein] => 2-[(2R,5Z)-2-Carboxy-4-methylthiazol-5(2H)-ylidene]ethyl phosphate. 1-Deoxy-D-xylulose 5-phosphate + Iminoglycine + Thiocarboxy-[sulfur-carrier protein] <=> 2-[(2R,5Z)-2-Carboxy-4-methylthiazol-5(2H)-ylidene]ethyl phosphate + Sulfur-carrier protein + 2 H2O (R10247, EC 2.8.1.10). Catalysed by thiazole synthase: JD108_12110.
Step 5: 2-[(2R,5Z)-2-Carboxy-4-methylthiazol-5(2H)-ylidene]ethyl phosphate <=> 2-(2-Carboxy-4-methylthiazol-5-yl)ethyl phosphate (R09977, EC 5.3.99.10). Catalysed by thiazole tautomerase (transcriptional regulator TenI): JD108_10875.
Step 6: New starting compound: Aminoimidazole ribotide => 4-Amino-2-methyl-5-(phosphooxymethyl)pyrimidine. Aminoimidazole ribotide + S-Adenosyl-L-methionine <=> 4-Amino-2-methyl-5-(phosphooxymethyl)pyrimidine + 5'-Deoxyadenosine + L-Methionine + Formate + CO (R03472, EC 4.1.99.17). Catalysed by phosphomethylpyrimidine synthase: thiC (JD108_08025).
Step 7: 4-Amino-2-methyl-5-(phosphooxymethyl)pyrimidine => 4-Amino-5-hydroxymethyl-2-methylpyrimidine diphosphate. ATP + 4-Amino-2-methyl-5-(phosphooxymethyl)pyrimidine <=> ADP + 4-Amino-5-hydroxymethyl-2-methylpyrimidine diphosphate (R04509, EC 2.7.4.7). Catalysed by hydroxymethylpyrimidine/phosphomethylpyrimidine kinase: thiD (JD108_13875).
Step 8: 4-Amino-5-hydroxymethyl-2-methylpyrimidine diphosphate + 2-(2-Carboxy-4-methylthiazol-5-yl)ethyl phosphate => Thiamin monophosphate. 4-Amino-5-hydroxymethyl-2-methylpyrimidine diphosphate + 2-(2-Carboxy-4-methylthiazol-5-yl)ethyl phosphate <=> Thiamin monophosphate + Diphosphate + CO2 (R10712, EC 2.5.1.3). Catalysed by thiamine-phosphate pyrophosphorylase: JD108_10880.
Step 9: Thiamin monophosphate => Thiamin diphosphate. ATP + Thiamin monophosphate <=> ADP + Thiamin diphosphate (R00617, EC 2.7.4.16). Catalysed by thiamine-monophosphate kinase: thiL (JD108_02590).

## Pyrimidine ribonucleotide biosynthesis, UMP => UDP/UTP,CDP/CTP (module M00052, complete in this genome)
Step 1: UMP <=> UDP. ATP + UMP <=> ADP + UDP (R00158, EC 2.7.4.22). Catalysed by uridylate kinase: JD108_09995.
Step 2: UDP <=> UTP. ATP + UDP <=> ADP + UTP (R00156, EC 2.7.4.6). Catalysed by nucleoside-diphosphate kinase: ndk (JD108_12410).
Step 3: UTP => CTP. ATP + UTP + Ammonia <=> ADP + Orthophosphate + CTP (R00571, EC 6.3.4.2). Catalysed by CTP synthase: JD108_20880. Alternatively: ATP + UTP + L-Glutamine + H2O <=> ADP + Orthophosphate + CTP + L-Glutamate (R00573, EC 6.3.4.2). Catalysed by CTP synthase: JD108_20880.
Step 4: CTP <=> CDP. ATP + CDP <=> ADP + CTP (R00570, EC 2.7.4.6). Catalysed by nucleoside-diphosphate kinase: ndk.

## NAD biosynthesis, aspartate => quinolinate => NAD (module M00115, complete in this genome)
Step 1: L-Aspartate => Iminoaspartate. L-Aspartate + Oxygen <=> Iminoaspartate + Hydrogen peroxide (R00481, EC 1.4.3.16). Catalysed by L-aspartate oxidase: nadB (JD108_00855).
Step 2: Iminoaspartate => Quinolinate. Quinolinate + 2 H2O + Orthophosphate <=> Iminoaspartate + Glycerone phosphate (R04292, EC 2.5.1.72). Catalysed by quinolinate synthase: nadA (JD108_00820).
Step 3: Quinolinate => Nicotinate D-ribonucleotide. Nicotinate D-ribonucleotide + Diphosphate + CO2 <=> Quinolinate + 5-Phospho-alpha-D-ribose 1-diphosphate (R03348, EC 2.4.2.19). Catalysed by nicotinate-nucleotide pyrophosphorylase (carboxylating): nadC (JD108_00860).
Step 4: Nicotinate D-ribonucleotide => Deamino-NAD+. ATP + Nicotinate D-ribonucleotide <=> Diphosphate + Deamino-NAD+ (R03005, EC 2.7.7.18). Catalysed by nicotinate-nucleotide adenylyltransferase: JD108_14525.
Step 5: Deamino-NAD+ => NAD+. ATP + Deamino-NAD+ + Ammonia <=> AMP + Diphosphate + NAD+ (R00189, EC 6.3.1.5). Catalysed by NAD+ synthase: nadE (JD108_07040).

## Pantothenate biosynthesis, valine/L-aspartate => pantothenate (module M00119, complete in this genome)
Step 1: L-Valine <=> 3-Methyl-2-oxobutanoic acid. L-Valine + 2-Oxoglutarate <=> 3-Methyl-2-oxobutanoic acid + L-Glutamate (R01214, EC 2.6.1.42). Catalysed by branched-chain amino acid aminotransferase: JD108_16745.
Step 2: 3-Methyl-2-oxobutanoic acid => 2-Dehydropantoate. 5,10-Methylenetetrahydrofolate + 3-Methyl-2-oxobutanoic acid + H2O <=> Tetrahydrofolate + 2-Dehydropantoate (R01226, EC 2.1.2.11). Catalysed by 3-methyl-2-oxobutanoate hydroxymethyltransferase: panB (JD108_12235).
Step 3: 2-Dehydropantoate => (R)-Pantoate. (R)-Pantoate + NADP+ <=> 2-Dehydropantoate + NADPH + H+ (R02472, EC 1.1.1.169). Catalysed by 2-dehydropantoate 2-reductase: panE (JD108_04135), JD108_08455.
Step 4: New starting compound: L-Aspartate => beta-Alanine. L-Aspartate <=> beta-Alanine + CO2 (R00489, EC 4.1.1.11). Catalysed by aspartate 1-decarboxylase: JD108_12070, JD108_12225.
Step 5: (R)-Pantoate + beta-Alanine => Pantothenate. ATP + (R)-Pantoate + beta-Alanine <=> AMP + Diphosphate + Pantothenate (R02473, EC 6.3.2.1). Catalysed by pantoate--beta-alanine ligase: JD108_12230.

## Coenzyme A biosynthesis, pantothenate => CoA (module M00120, complete in this genome)
Step 1: Pantothenate => D-4'-Phosphopantothenate. ATP + Pantothenate <=> ADP + D-4'-Phosphopantothenate (R03018, EC 2.7.1.33). Catalysed by type I pantothenate kinase: JD108_17125; type III pantothenate kinase: JD108_00865.
Step 2: D-4'-Phosphopantothenate => (R)-4'-Phosphopantothenoyl-L-cysteine. CTP + D-4'-Phosphopantothenate + L-Cysteine <=> CMP + Diphosphate + (R)-4'-Phosphopantothenoyl-L-cysteine (R04231, EC 6.3.2.5). Catalysed by phosphopantothenoylcysteine decarboxylase / phosphopantothenate---cysteine ligase: coaBC (JD108_09115).
Step 3: (R)-4'-Phosphopantothenoyl-L-cysteine => Pantetheine 4'-phosphate. (R)-4'-Phosphopantothenoyl-L-cysteine <=> Pantetheine 4'-phosphate + CO2 (R03269, EC 4.1.1.36). Catalysed by phosphopantothenoylcysteine decarboxylase / phosphopantothenate---cysteine ligase: coaBC.
Step 4: Pantetheine 4'-phosphate => Dephospho-CoA. ATP + Pantetheine 4'-phosphate <=> Diphosphate + Dephospho-CoA (R03035, EC 2.7.7.3). Catalysed by pantetheine-phosphate adenylyltransferase: coaD (JD108_09495).
Step 5: Dephospho-CoA => CoA. ATP + Dephospho-CoA <=> ADP + CoA (R00130, EC 2.7.1.24). Catalysed by dephospho-CoA kinase: JD108_16720.

## Molybdenum cofactor biosynthesis, GTP => molybdenum cofactor (module M00880, complete in this genome)
Step 1: GTP => (8S)-3',8-Cyclo-7,8-dihydroguanosine 5'-triphosphate. GTP + S-Adenosyl-L-methionine + Reduced acceptor <=> (8S)-3',8-Cyclo-7,8-dihydroguanosine 5'-triphosphate + 5'-Deoxyadenosine + L-Methionine + Acceptor (R09394, EC 4.1.99.22). Catalysed by GTP 3',8-cyclase: moaA (JD108_16350).
Step 2: (8S)-3',8-Cyclo-7,8-dihydroguanosine 5'-triphosphate => Precursor Z. (8S)-3',8-Cyclo-7,8-dihydroguanosine 5'-triphosphate + H2O <=> Precursor Z + Diphosphate (R11372, EC 4.6.1.17). Catalysed by cyclic pyranopterin monophosphate synthase: moaC (JD108_06430).
Step 3: Precursor Z => Molybdopterin. Precursor Z + 2 Thiocarboxy-[sulfur-carrier protein] <=> Molybdopterin + 2 Sulfur-carrier protein (R09395, EC 2.8.1.12). Catalysed by molybdopterin synthase catalytic subunit: moaD (JD108_06425).
Step 4: Molybdopterin => Adenylated molybdopterin. ATP + Molybdopterin <=> Diphosphate + Adenylated molybdopterin (R09726, EC 2.7.7.75). Catalysed by molybdopterin adenylyltransferase: JD108_16250; molybdopterin adenylyltransferase: JD108_02630.
Step 5: Adenylated molybdopterin => Molybdoenzyme molybdenum cofactor. Adenylated molybdopterin + Molybdate <=> Molybdoenzyme molybdenum cofactor + AMP + H2O (R09735, EC 2.10.1.1). Catalysed by molybdopterin molybdotransferase: JD108_15825, JD108_15830, JD108_16355, JD108_16360, JD108_17585.

## Adenine ribonucleotide biosynthesis, IMP => ADP,ATP (module M00049, complete in this genome)
Step 1: IMP => N6-(1,2-Dicarboxyethyl)-AMP. GTP + IMP + L-Aspartate <=> GDP + Orthophosphate + N6-(1,2-Dicarboxyethyl)-AMP (R01135, EC 6.3.4.4). Catalysed by adenylosuccinate synthase: JD108_21955.
Step 2: N6-(1,2-Dicarboxyethyl)-AMP => AMP. N6-(1,2-Dicarboxyethyl)-AMP <=> Fumarate + AMP (R01083, EC 4.3.2.2). Catalysed by adenylosuccinate lyase: purB (JD108_02860).
Step 3: AMP => ADP. ATP + AMP <=> 2 ADP (R00127, EC 2.7.4.3). Catalysed by adenylate kinase: JD108_01470.
Step 4: ADP => ATP. ATP + NDP <=> ADP + Nucleoside triphosphate (R00331, EC 2.7.4.6). Catalysed by nucleoside-diphosphate kinase: ndk.

## C1-unit interconversion, prokaryotes (module M00140, complete in this genome)
Step 1: Tetrahydrofolate => 5,10-Methylenetetrahydrofolate. 5,10-Methylenetetrahydrofolate + Glycine + H2O <=> Tetrahydrofolate + L-Serine (R00945, EC 2.1.2.1). Catalysed by glycine hydroxymethyltransferase: JD108_06700, JD108_11675, JD108_20775.
Step 2: 5,10-Methylenetetrahydrofolate <=> 5,10-Methenyltetrahydrofolate. 5,10-Methylenetetrahydrofolate + NADP+ <=> 5,10-Methenyltetrahydrofolate + NADPH (R01220, EC 1.5.1.5). Catalysed by methylenetetrahydrofolate dehydrogenase (NADP+) / methenyltetrahydrofolate cyclohydrolase: folD (JD108_13170).
Step 3: 5,10-Methenyltetrahydrofolate <=> 10-Formyltetrahydrofolate. 5,10-Methenyltetrahydrofolate + H2O <=> 10-Formyltetrahydrofolate + H+ (R01655, EC 3.5.4.9). Catalysed by methylenetetrahydrofolate dehydrogenase (NADP+) / methenyltetrahydrofolate cyclohydrolase: folD.
Step 4: 10-Formyltetrahydrofolate => Tetrahydrofolate. Tetrahydrofolate + Formate + ATP <=> ADP + Orthophosphate + 10-Formyltetrahydrofolate (R00943, EC 6.3.4.3). Catalysed by formate--tetrahydrofolate ligase: JD108_19200.

## Lipoic acid biosynthesis, animals and bacteria, octanoyl-ACP => dihydrolipoyl-H => dihydrolipoyl-E2 (module M00883, complete in this genome)
Step 1: Octanoyl-[acp] => [Glycine cleavage system H]-N6-octanoyl-L-lysine. Octanoyl-[acp] + Glycine cleavage system H <=> [Glycine cleavage system H]-N6-octanoyl-L-lysine + Acyl-carrier protein (R12428, EC 2.3.1.181). Catalysed by lipoyl(octanoyl) transferase: JD108_13335.
Step 2: [Glycine cleavage system H]-N6-octanoyl-L-lysine => Dihydrolipoylprotein. [Glycine cleavage system H]-N6-octanoyl-L-lysine + [Fe-S] cluster scaffold protein carrying a [4Fe-4S]2+ cluster + 2 S-Adenosyl-L-methionine + 2 Reduced [2Fe-2S] ferredoxin + 8 H+ <=> Dihydrolipoylprotein + [Fe-S] cluster scaffold protein + 2 Hydrogen sulfide + 4 Fe2+ + 2 L-Methionine + 2 5'-Deoxyadenosine + 2 Oxidized [2Fe-2S] ferredoxin (R12424, EC 2.8.1.8). Catalysed by lipoyl synthase: lipA (JD108_04925).
Step 3: Dihydrolipoylprotein => Enzyme N6-(dihydrolipoyl)lysine. Dihydrolipoylprotein + Lipoyl-carrier protein E2 <=> Glycine cleavage system H + Enzyme N6-(dihydrolipoyl)lysine (R12432, EC 2.3.1.204). Catalysed by lipoyl-[GcvH]:protein N-lipoyltransferase: JD108_10370.

## Cobalamin biosynthesis, anaerobic, uroporphyrinogen III => sirohydrochlorin => cobyrinate a,c-diamide (module M00924, partly present)
Step 1: Uroporphyrinogen III => Precorrin 2. 2 S-Adenosyl-L-methionine + Uroporphyrinogen III <=> 2 S-Adenosyl-L-homocysteine + Precorrin 2 (R03194, EC 2.1.1.107). Catalysed by uroporphyrin-III C-methyltransferase: cobA (JD108_17290); uroporphyrinogen III methyltransferase / synthase: JD108_15635.
Step 2: Precorrin 2 => Sirohydrochlorin. Precorrin 2 + NAD+ <=> Sirohydrochlorin + NADH + H+ (R03947, EC 1.3.1.76). Catalysed by precorrin-2 dehydrogenase: JD108_17285.
Step 3: Sirohydrochlorin => Cobalt-sirohydrochlorin. Sirohydrochlorin + Cobalt ion <=> Cobalt-sirohydrochlorin + 2 H+ (R05807, EC 4.99.1.3). Catalysed by sirohydrochlorin cobaltochelatase: JD108_17345.
Step 4: Cobalt-sirohydrochlorin => Cobalt-factor III. Cobalt-sirohydrochlorin + S-Adenosyl-L-methionine <=> Cobalt-factor III + S-Adenosyl-L-homocysteine (R05808, EC 2.1.1.151). Catalysed by precorrin-2/cobalt-factor-2 C20-methyltransferase: cobI (JD108_17320).
Step 5: Cobalt-factor III => Cobalt-precorrin 4. S-Adenosyl-L-methionine + Cobalt-factor III + Reduced acceptor <=> S-Adenosyl-L-homocysteine + Cobalt-precorrin 4 + Acceptor (R11580, EC 2.1.1.272). Catalysed by cobalt-factor III methyltransferase: cobJ (JD108_17350).
Step 6: Cobalt-precorrin 4 => Cobalt-precorrin 5A. Cobalt-precorrin 4 + S-Adenosyl-L-methionine <=> Cobalt-precorrin 5A + S-Adenosyl-L-homocysteine (R05810, EC 2.1.1.271). Catalysed by precorrin-4/cobalt-precorrin-4 C11-methyltransferase: cobM (JD108_17315).
Step 7: Cobalt-precorrin 5A => Cobalt-precorrin 5B. Cobalt-precorrin 5A + H2O <=> Cobalt-precorrin 5B + Acetaldehyde (R07772, EC 3.7.1.12). Catalysed by cobalt-precorrin 5A hydrolase: JD108_17310.
Step 8: Cobalt-precorrin 5B => Cobalt-precorrin 6. Cobalt-precorrin 5B + S-Adenosyl-L-methionine <=> Cobalt-precorrin 6 + S-Adenosyl-L-homocysteine (R07773, EC 2.1.1.195). Catalysed by cobalt-precorrin-5B (C1)-methyltransferase: JD108_17330.
Step 9: Cobalt-precorrin 6 => Cobalt-dihydro-precorrin 6. Cobalt-precorrin 6 + NADH + H+ <=> Cobalt-dihydro-precorrin 6 + NAD+ (R05812, EC 1.3.1.106). Catalysed by precorrin-6A/cobalt-precorrin-6A reductase: cobK (JD108_17340).
Step 10: Cobalt-dihydro-precorrin 6 => Cobalt-precorrin 7. Cobalt-dihydro-precorrin 6 + S-Adenosyl-L-methionine <=> Cobalt-precorrin 7 + S-Adenosyl-L-homocysteine + CO2 (R07774, EC 2.1.1.196). Catalysed by precorrin-6B C5,15-methyltransferase / cobalt-precorrin-6B C5,C15-methyltransferase: cbiE (JD108_17325).
Step 11: Cobalt-precorrin 7 => Cobalt-precorrin 8. Cobalt-precorrin 7 + S-Adenosyl-L-methionine <=> Cobalt-precorrin 8 + S-Adenosyl-L-homocysteine (R07775, EC 2.1.1.289). Catalysed by precorrin-6B C5,15-methyltransferase / cobalt-precorrin-6B C5,C15-methyltransferase: cbiE.
Step 12: Cobalt-precorrin 8 <=> Cobyrinate (R05814, EC 5.4.99.60). Catalysed by precorrin-8X/cobalt-precorrin-8 methylmutase: JD108_17335.
Step 13: Cobyrinate => Cob(II)yrinate a,c diamide. Cobyrinate + 2 L-Glutamine + 2 ATP + 2 H2O <=> Cob(II)yrinate a,c diamide + 2 L-Glutamate + 2 ADP + 2 Orthophosphate (R05815, EC 6.3.5.11). Catalysed by cobyrinic acid a,c-diamide synthase: JD108_17305.

## Heme biosynthesis, plants and bacteria, glutamate => heme (module M00121, partly present)
Step 1: L-Glutamate => L-Glutamyl-tRNA(Glu). tRNA(Glu) + L-Glutamate + ATP <=> L-Glutamyl-tRNA(Glu) + Diphosphate + AMP (R05578, EC 6.1.1.24). Catalysed by nondiscriminating glutamyl-tRNA synthetase: JD108_01215.
Step 2: L-Glutamyl-tRNA(Glu) => (S)-4-Amino-5-oxopentanoate. Reaction R04109 (JD108_15650), as in step 1 of module M00926.
Step 3: (S)-4-Amino-5-oxopentanoate => 5-Aminolevulinate. Reaction R02272 (JD108_05190, hemL, JD108_18245), as in step 2 of module M00926.
Step 4: 5-Aminolevulinate => Porphobilinogen. Reaction R00036 (hemB), as in step 3 of module M00926.
Step 5: Porphobilinogen => Hydroxymethylbilane. Reaction R00084 (hemC), as in step 4 of module M00926.
Step 6: Hydroxymethylbilane => Uroporphyrinogen III. Reaction R03165 (JD108_15635), as in step 5 of module M00926.
Step 7: Uroporphyrinogen III => Coproporphyrinogen III. Reaction R03197 (hemE), as in step 6 of module M00926.
Step 8: Coproporphyrinogen III => Protoporphyrinogen IX. Coproporphyrinogen III + 2 S-Adenosyl-L-methionine <=> Protoporphyrinogen IX + 2 CO2 + 2 L-Methionine + 2 5'-Deoxyadenosine (R06895, EC 1.3.98.3). Catalysed by oxygen-independent coproporphyrinogen III oxidase: JD108_15210.
Step 9: Protoporphyrinogen IX => Protoporphyrin. Protoporphyrinogen IX + 3 Oxygen <=> Protoporphyrin + 3 Hydrogen peroxide (R03222, EC 1.3.3.4). Catalysed by protoporphyrinogen/coproporphyrinogen III oxidase: hemY.
Step 10: Protoporphyrin => Heme. Protoporphyrin + Fe2+ <=> Heme + 2 H+ (R00310, EC 4.98.1.1). Catalysed by protoporphyrin/coproporphyrin ferrochelatase: hemH.

## Cobalamin biosynthesis, cobyrinate a,c-diamide => cobalamin (module M00122, partly present)
Step 1: Cob(II)yrinate a,c diamide => Adenosyl cobyrinate a,c diamide. 2 ATP + 2 Cob(II)yrinate a,c diamide + [Reduced NADPH---hemoprotein reductase] <=> 2 Triphosphate + 2 Adenosyl cobyrinate a,c diamide + [Oxidized NADPH---hemoprotein reductase] (R12184, EC 2.5.1.17). Catalysed by cob(I)alamin adenosyltransferase: JD108_18195; cob(I)alamin adenosyltransferase: cobO (JD108_17380).
Step 2: Adenosyl cobyrinate a,c diamide => Adenosyl cobyrinate hexaamide. Adenosyl cobyrinate a,c diamide + 4 L-Glutamine + 4 ATP + 4 H2O <=> Adenosyl cobyrinate hexaamide + 4 L-Glutamate + 4 Orthophosphate + 4 ADP (R05225, EC 6.3.5.10). Catalysed by adenosylcobyric acid synthase: JD108_17300.
Step 3: Adenosyl cobyrinate hexaamide => Adenosyl cobinamide. ATP + Adenosyl cobyrinate hexaamide + (R)-1-Aminopropan-2-ol <=> ADP + Orthophosphate + Adenosyl cobinamide (R07302, EC 6.3.1.10). Catalysed by adenosylcobinamide-phosphate synthase: cobD (JD108_17355).
Step 4: Adenosyl cobinamide => Adenosyl cobinamide phosphate. Adenosyl cobinamide + ATP <=> Adenosyl cobinamide phosphate + ADP (R05221, EC 2.7.1.156). Catalysed by adenosylcobinamide kinase / adenosylcobinamide-phosphate guanylyltransferase: cobU (JD108_11575), cobU (JD108_17370). Alternatively: Adenosyl cobinamide + GTP <=> Adenosyl cobinamide phosphate + GDP (R06558, EC 2.7.1.156). Catalysed by adenosylcobinamide kinase / adenosylcobinamide-phosphate guanylyltransferase: cobU.
Alternative to steps 3-4: Adenosyl cobyrinate hexaamide => Adenosyl cobinamide phosphate. Adenosyl cobyrinate hexaamide + D-1-Aminopropan-2-ol O-phosphate + ATP <=> Adenosyl cobinamide phosphate + ADP + Orthophosphate (R06529, EC 6.3.1.10). Catalysed by adenosylcobinamide-phosphate synthase: cobD.
Step 5: Adenosyl cobinamide phosphate => Adenosine-GDP-cobinamide. Adenosyl cobinamide phosphate + GTP <=> Adenosine-GDP-cobinamide + Diphosphate (R05222, EC 2.7.7.62). Catalysed by adenosylcobinamide kinase / adenosylcobinamide-phosphate guanylyltransferase: cobU.
Step 6: New starting compound: Dimethylbenzimidazole => N1-(5-Phospho-alpha-D-ribosyl)-5,6-dimethylbenzimidazole. Nicotinate D-ribonucleotide + Dimethylbenzimidazole <=> Nicotinate + N1-(5-Phospho-alpha-D-ribosyl)-5,6-dimethylbenzimidazole + H+ (R04148, EC 2.4.2.21). Catalysed by nicotinate-nucleotide--dimethylbenzimidazole phosphoribosyltransferase: cobT (JD108_17295).
Step 7: N1-(5-Phospho-alpha-D-ribosyl)-5,6-dimethylbenzimidazole => alpha-Ribazole. Reaction R04594. No gene is listed for this step.
Step 8: Adenosine-GDP-cobinamide + alpha-Ribazole => Cobamide coenzyme. Cobamide coenzyme + GMP <=> Adenosine-GDP-cobinamide + alpha-Ribazole (R05223, EC 2.7.8.26). Catalysed by adenosylcobinamide-GDP ribazoletransferase: cobS (JD108_17365).

## Riboflavin biosynthesis, plants and bacteria, GTP => riboflavin/FMN/FAD (module M00125, partly present)
Step 1: GTP => 2,5-Diamino-6-(5-phospho-D-ribosylamino)pyrimidin-4(3H)-one. GTP + 4 H2O <=> Formate + 2,5-Diamino-6-(5-phospho-D-ribosylamino)pyrimidin-4(3H)-one + 2 Orthophosphate (R00425, EC 3.5.4.25). Catalysed by 3,4-dihydroxy 2-butanone 4-phosphate synthase / GTP cyclohydrolase II: JD108_04870.
Step 2: 2,5-Diamino-6-(5-phospho-D-ribosylamino)pyrimidin-4(3H)-one => 5-Amino-6-(5'-phosphoribosylamino)uracil. 2,5-Diamino-6-(5-phospho-D-ribosylamino)pyrimidin-4(3H)-one + H2O <=> 5-Amino-6-(5'-phosphoribosylamino)uracil + Ammonia (R03459, EC 3.5.4.26). Catalysed by diaminohydroxyphosphoribosylaminopyrimidine deaminase / 5-amino-6-(5-phosphoribosylamino)uracil reductase: ribD (JD108_04860).
Step 3: 5-Amino-6-(5'-phosphoribosylamino)uracil => 5-Amino-6-(5'-phospho-D-ribitylamino)uracil. 5-Amino-6-(5'-phospho-D-ribitylamino)uracil + NADP+ <=> 5-Amino-6-(5'-phosphoribosylamino)uracil + NADPH + H+ (R03458, EC 1.1.1.193). Catalysed by diaminohydroxyphosphoribosylaminopyrimidine deaminase / 5-amino-6-(5-phosphoribosylamino)uracil reductase: ribD.
